Biosynthesis of secondary metabolites - Synechocystis sp. PCC 6803 (part 2 of 3)
KEGG pathway syn01110
Organism: Synechocystis sp. PCC 6803 (Prokaryotes > Bacteria > Cyanobacteriota > Synechocystis)
Genes are placed on KEGG's reference pathway by orthology. The organism may not use every step.

Phylloquinone biosynthesis, chorismate (+ phytyl-PP) => phylloquinol (module M00932, partly present):
Step 6: 2-Succinylbenzoyl-CoA <=> 1,4-Dihydroxy-2-naphthoyl-CoA. 2-Succinylbenzoyl-CoA <=> 1,4-Dihydroxy-2-naphthoyl-CoA + H2O (R07263, EC 4.1.3.36). Catalysed by naphthoate synthase: menB (sll1127).
Step 7: 1,4-Dihydroxy-2-naphthoyl-CoA <=> 1,4-Dihydroxy-2-naphthoate. 1,4-Dihydroxy-2-naphthoyl-CoA + H2O <=> 1,4-Dihydroxy-2-naphthoate + CoA (R07262, EC 3.1.2.28). Catalysed by 1,4-dihydroxy-2-naphthoyl-CoA hydrolase: slr0204.
Step 8: 1,4-Dihydroxy-2-naphthoate => 2-Carboxy-1,4-naphthoquinone. Reaction R12254. No gene is listed for this step.
Step 9: 2-Carboxy-1,4-naphthoquinone + Phytyl diphosphate <=> 2-Phytyl-1,4-naphthoquinone. Phytyl diphosphate + 2-Carboxy-1,4-naphthoquinone <=> 2-Phytyl-1,4-naphthoquinone + Diphosphate + CO2 (R12255, EC 2.5.1.130). Catalysed by 2-carboxy-1,4-naphthoquinone phytyltransferase: menA (slr1518).
Step 10: 2-Phytyl-1,4-naphthoquinone <=> Demethylphylloquinol. 2-Phytyl-1,4-naphthoquinone + NADPH + H+ <=> Demethylphylloquinol + NADP+ (R11061, EC 1.6.5.12). Catalysed by demethylphylloquinone reductase: ndh (slr1743).
Step 11: Demethylphylloquinol <=> Phylloquinol. Demethylphylloquinol + S-Adenosyl-L-methionine <=> Phylloquinol + S-Adenosyl-L-homocysteine (R04994, EC 2.1.1.329). Catalysed by demethylphylloquinol methyltransferase: gerCb (sll1653).

Riboflavin biosynthesis, plants and bacteria, GTP => riboflavin/FMN/FAD (module M00125, partly present):
Step 1: GTP <=> 2,5-Diamino-6-(5-phospho-D-ribosylamino)pyrimidin-4(3H)-one. GTP + 4 H2O <=> Formate + 2,5-Diamino-6-(5-phospho-D-ribosylamino)pyrimidin-4(3H)-one + 2 Orthophosphate (R00425, EC 3.5.4.25). Catalysed by 3,4-dihydroxy 2-butanone 4-phosphate synthase / GTP cyclohydrolase II: ribA (sll1894).
Step 2: 2,5-Diamino-6-(5-phospho-D-ribosylamino)pyrimidin-4(3H)-one <=> 5-Amino-6-(5'-phosphoribosylamino)uracil. 2,5-Diamino-6-(5-phospho-D-ribosylamino)pyrimidin-4(3H)-one + H2O <=> 5-Amino-6-(5'-phosphoribosylamino)uracil + Ammonia (R03459, EC 3.5.4.26). Catalysed by diaminohydroxyphosphoribosylaminopyrimidine deaminase / 5-amino-6-(5-phosphoribosylamino)uracil reductase: ribG (slr0066).
Step 3: 5-Amino-6-(5'-phosphoribosylamino)uracil <=> 5-Amino-6-(5'-phospho-D-ribitylamino)uracil. 5-Amino-6-(5'-phospho-D-ribitylamino)uracil + NADP+ <=> 5-Amino-6-(5'-phosphoribosylamino)uracil + NADPH + H+ (R03458, EC 1.1.1.193). Catalysed by diaminohydroxyphosphoribosylaminopyrimidine deaminase / 5-amino-6-(5-phosphoribosylamino)uracil reductase: ribG.
Step 4: 5-Amino-6-(5'-phospho-D-ribitylamino)uracil <=> 5-Amino-6-(1-D-ribitylamino)uracil. Reaction R07280. No gene is listed for this step.
Step 5: New starting compound: D-Ribulose 5-phosphate <=> L-3,4-Dihydroxybutan-2-one 4-phosphate. D-Ribulose 5-phosphate <=> L-3,4-Dihydroxybutan-2-one 4-phosphate + Formate (R07281, EC 4.1.99.12). Catalysed by 3,4-dihydroxy 2-butanone 4-phosphate synthase / GTP cyclohydrolase II: ribA.
Step 6: 5-Amino-6-(1-D-ribitylamino)uracil + L-3,4-Dihydroxybutan-2-one 4-phosphate <=> 6,7-Dimethyl-8-(D-ribityl)lumazine. 5-Amino-6-(1-D-ribitylamino)uracil + L-3,4-Dihydroxybutan-2-one 4-phosphate <=> 6,7-Dimethyl-8-(D-ribityl)lumazine + 2 H2O + Orthophosphate (R04457, EC 2.5.1.78). Catalysed by 6,7-dimethyl-8-ribityllumazine synthase: ribH (sll1282).
Step 7: 6,7-Dimethyl-8-(D-ribityl)lumazine <=> Riboflavin. 2 6,7-Dimethyl-8-(D-ribityl)lumazine <=> Riboflavin + 5-Amino-6-(1-D-ribitylamino)uracil (R00066, EC 2.5.1.9). Catalysed by riboflavin synthase: ribC (sll0300).
Step 8: Riboflavin <=> FMN. ATP + Riboflavin <=> ADP + FMN (R00549, EC 2.7.1.26). Catalysed by riboflavin kinase / FMN adenylyltransferase: slr1882.
Step 9: FMN <=> FAD. ATP + FMN <=> Diphosphate + FAD (R00161, EC 2.7.7.2). Catalysed by riboflavin kinase / FMN adenylyltransferase: slr1882.

Shikimate pathway, phosphoenolpyruvate + erythrose-4P => chorismate (module M00022, partly present):
Step 1: Phosphoenolpyruvate + D-Erythrose 4-phosphate <=> 2-Dehydro-3-deoxy-D-arabino-heptonate 7-phosphate. Phosphoenolpyruvate + D-Erythrose 4-phosphate + H2O <=> 2-Dehydro-3-deoxy-D-arabino-heptonate 7-phosphate + Orthophosphate (R01826, EC 2.5.1.54). Catalysed by 3-deoxy-7-phosphoheptulonate synthase: ccmA (sll0934).
Step 2: 2-Dehydro-3-deoxy-D-arabino-heptonate 7-phosphate <=> 3-Dehydroquinate. 2-Dehydro-3-deoxy-D-arabino-heptonate 7-phosphate <=> 3-Dehydroquinate + Orthophosphate (R03083, EC 4.2.3.4). Catalysed by 3-dehydroquinate synthase: aroB (slr2130).
Step 3: 3-Dehydroquinate <=> 3-Dehydroshikimate. 3-Dehydroquinate <=> 3-Dehydroshikimate + H2O (R03084, EC 4.2.1.10). Catalysed by 3-dehydroquinate dehydratase II: aroQ (sll1112).
Step 4: 3-Dehydroshikimate <=> Shikimate. Reaction R02413. No gene is listed for this step.
Step 5: Shikimate <=> Shikimate 3-phosphate. ATP + Shikimate <=> ADP + Shikimate 3-phosphate (R02412, EC 2.7.1.71). Catalysed by shikimate kinase: aroK (sll1669).
Step 6: Shikimate 3-phosphate <=> 5-O-(1-Carboxyvinyl)-3-phosphoshikimate. Phosphoenolpyruvate + Shikimate 3-phosphate <=> Orthophosphate + 5-O-(1-Carboxyvinyl)-3-phosphoshikimate (R03460, EC 2.5.1.19). Catalysed by 3-phosphoshikimate 1-carboxyvinyltransferase: aroA (slr0444).
Step 7: 5-O-(1-Carboxyvinyl)-3-phosphoshikimate <=> Chorismate. 5-O-(1-Carboxyvinyl)-3-phosphoshikimate <=> Chorismate + Orthophosphate (R01714, EC 4.2.3.5). Catalysed by chorismate synthase: aroC (sll1747).

Glyoxylate cycle (module M00012, partly present):
Step 1: Acetyl-CoA + Oxaloacetate <=> Citrate. Citrate + CoA <=> Acetyl-CoA + H2O + Oxaloacetate (R00351, EC 2.3.3.1, 2.3.3.5). Catalysed by citrate synthase: gltA (sll0401).
Step 2: Citrate <=> cis-Aconitate. Citrate <=> cis-Aconitate + H2O (R01325, EC 4.2.1.3). Catalysed by aconitate hydratase 2 / 2-methylisocitrate dehydratase: slr0665.
Step 3: cis-Aconitate <=> Isocitrate. Isocitrate <=> cis-Aconitate + H2O (R01900, EC 4.2.1.3). Catalysed by aconitate hydratase 2 / 2-methylisocitrate dehydratase: slr0665.
Step 4: Isocitrate <=> Glyoxylate. Reaction R00479. No gene is listed for this step.
Step 5: Acetyl-CoA + Glyoxylate => (S)-Malate. Reaction R00472 or R00473 then R10612. No gene is listed for this step.
Step 6: (S)-Malate <=> Oxaloacetate. (S)-Malate + NAD+ <=> Oxaloacetate + NADH + H+ (R00342, EC 1.1.1.37). Catalysed by malate dehydrogenase: citH (sll0891).

Pantothenate biosynthesis, valine/L-aspartate => pantothenate (module M00119, partly present):
Step 1: L-Valine <=> 3-Methyl-2-oxobutanoic acid. Reaction R01214 (ilvE), as in step 5 of module M00019.
Step 2: 3-Methyl-2-oxobutanoic acid <=> 2-Dehydropantoate. 5,10-Methylenetetrahydrofolate + 3-Methyl-2-oxobutanoic acid + H2O <=> Tetrahydrofolate + 2-Dehydropantoate (R01226, EC 2.1.2.11). Catalysed by 3-methyl-2-oxobutanoate hydroxymethyltransferase: panB (slr0526).
Step 3: 2-Dehydropantoate <=> (R)-Pantoate. Reaction R02472. No gene is listed for this step.
Step 4: New starting compound: L-Aspartate <=> beta-Alanine. L-Aspartate <=> beta-Alanine + CO2 (R00489, EC 4.1.1.11, 4.1.1.15). Catalysed by aspartate 1-decarboxylase: panD (sll0892); glutamate decarboxylase: gad (sll1641).
Step 5: (R)-Pantoate + beta-Alanine <=> Pantothenate. ATP + (R)-Pantoate + beta-Alanine <=> AMP + Diphosphate + Pantothenate (R02473, EC 6.3.2.1). Catalysed by pantoate ligase / CMP/dCMP kinase: panC_kcy (sll1249).

Trehalose biosynthesis, D-glucose-1P => trehalose (module M00565, partly present):
Step 1: D-Glucose 1-phosphate <=> ADP-glucose. ATP + D-Glucose 1-phosphate <=> Diphosphate + ADP-glucose (R00948, EC 2.7.7.27). Catalysed by glucose-1-phosphate adenylyltransferase: agp (slr1176).
Step 2: ADP-glucose <=> Amylose. ADP-glucose + Amylose <=> ADP + Amylose (R02421, EC 2.4.1.21). Catalysed by starch synthase: glgA (sll0945), glgA (sll1393).
Step 3: Amylose <=> Starch (R02110, EC 2.4.1.18). Catalysed by 1,4-alpha-glucan branching enzyme: glgB (sll0158); 1,4-alpha-glucan branching enzyme: sll0735.
Step 4: Starch <=> Maltodextrin. Starch + n H2O <=> (n+1) Maltodextrin (R11261, EC 3.2.1.68). Catalysed by isoamylase: glgX (slr0237), glgX (slr1857).
Step 5: Maltodextrin <=> 1-alpha-D-[(1->4)-alpha-D-Glucosyl](n-1)-alpha-D-glucopyranoside. Reaction R01824. No gene is listed for this step.
Step 6: 1-alpha-D-[(1->4)-alpha-D-Glucosyl](n-1)-alpha-D-glucopyranoside <=> alpha,alpha-Trehalose. Reaction R11256. No gene is listed for this step.

Phenylalanine biosynthesis, chorismate => phenylpyruvate => phenylalanine (module M00024, partly present):
Step 1: Chorismate <=> Prephenate (R01715, EC 5.4.99.5). Catalysed by chorismate mutase: aroH (sll0109).
Step 2: Prephenate <=> Phenylpyruvate. Prephenate <=> Phenylpyruvate + H2O + CO2 (R01373, EC 4.2.1.51). Catalysed by prephenate dehydratase: pheA (sll1662).
Step 3: Phenylpyruvate <=> L-Phenylalanine. L-Phenylalanine + 2-Oxoglutarate <=> Phenylpyruvate + L-Glutamate (R00694, EC 2.6.1.1, 2.6.1.9). Catalysed by aspartate aminotransferase: aspC (sll0402); histidinol-phosphate aminotransferase: hisC.

Further reactions:
- trans,trans-Farnesyl diphosphate <=> Presqualene diphosphate. 2 trans,trans-Farnesyl diphosphate <=> Diphosphate + Presqualene diphosphate (R00702, EC 2.5.1.21). Catalysed by farnesyl-diphosphate farnesyltransferase: sll0513.
- Presqualene diphosphate <=> Squalene. Presqualene diphosphate + NADPH + H+ <=> Diphosphate + Squalene + NADP+ (R02872, EC 2.5.1.21). Catalysed by farnesyl-diphosphate farnesyltransferase: sll0513.
- Acetyl-CoA <=> Acetoacetyl-CoA. 2 Acetyl-CoA <=> CoA + Acetoacetyl-CoA (R00238, EC 2.3.1.9). Catalysed by acetyl-CoA C-acetyltransferase: thl (slr1993).
- trans-Anhydromevalonate 5-phosphate <=> Isopentenyl phosphate. trans-Anhydromevalonate 5-phosphate <=> Isopentenyl phosphate + CO2 (R12895, EC 4.1.1.126). Catalysed by flavin prenyltransferase: ubiX (slr1099).
- (5S,6S)-6-Amino-5-hydroxycyclohexa-1,3-diene-1-carboxylate <=> (1R,6S)-6-Amino-5-oxocyclohex-2-ene-1-carboxylate (R09707, EC 5.3.3.17). Catalysed by trans-2,3-dihydro-3-hydroxyanthranilate isomerase: slr1019.
- D-Ribulose 1,5-bisphosphate <=> 2-Phosphoglycolate + 3-Phospho-D-glycerate. D-Ribulose 1,5-bisphosphate + Oxygen <=> 3-Phospho-D-glycerate + 2-Phosphoglycolate (R03140, EC 4.1.1.39). Catalysed by ribulose-bisphosphate carboxylase large chain: rbcL (slr0009); ribulose-bisphosphate carboxylase small chain: rbcS (slr0012).
- 2-Phosphoglycolate <=> Glycolate. 2-Phosphoglycolate + H2O <=> Glycolate + Orthophosphate (R01334, EC 3.1.3.18). Catalysed by phosphoglycolate phosphatase: cbbZp (sll1349), slr0458, slr1762.
- Glycolate + Oxygen <=> Glyoxylate + Hydrogen peroxide (R00475, EC 1.1.3.15). Catalysed by glycolate dehydrogenase FAD-linked subunit: glcD (sll0404); glycolate dehydrogenase FAD-binding subunit: glcE (sll1189); glycolate dehydrogenase iron-sulfur subunit: glcF (sll1831).
- Glycine <=> L-Serine. 5,10-Methylenetetrahydrofolate + Glycine + H2O <=> Tetrahydrofolate + L-Serine (R00945, EC 2.1.2.1). Catalysed by glycine hydroxymethyltransferase: gylA (sll1931).
- Glycine <=> Ammonia. Glycine + Tetrahydrofolate + NAD+ <=> 5,10-Methylenetetrahydrofolate + Ammonia + CO2 + NADH + H+ (R01221, EC 1.4.1.27). Catalysed by glycine cleavage system P protein (glycine dehydrogenase): gcvP (slr0293); dihydrolipoyl dehydrogenase: phdD (slr1096); glycine cleavage system T protein (aminomethyltransferase): gcvT (sll0171); glycine cleavage system H protein: gcvH (slr0879).
- Chorismate <=> 4-Hydroxybenzoate. 4-Hydroxybenzoate + Pyruvate <=> Chorismate (R01302, EC 4.1.3.40). Catalysed by chorismate lyase: ycf21 (sll1797).
- 4-Hydroxybenzoate + all-trans-Polyprenyl diphosphate <=> 4-Hydroxy-3-polyprenylbenzoate. all-trans-Polyprenyl diphosphate + 4-Hydroxybenzoate <=> 4-Hydroxy-3-polyprenylbenzoate + Diphosphate (R05000, EC 2.5.1.39). Catalysed by 4-hydroxybenzoate polyprenyltransferase: ubiA (slr0926).
- 4-Hydroxy-3-polyprenylbenzoate <=> 2-Polyprenylphenol. 2-Polyprenylphenol + CO2 <=> 4-Hydroxy-3-polyprenylbenzoate (R04985, EC 4.1.1.98). Catalysed by 4-hydroxy-3-polyprenylbenzoate decarboxylase: sll0936; flavin prenyltransferase: ubiX.
- 2-Polyprenyl-6-methoxyphenol <=> 2-Methoxy-6-all-trans-polyprenyl-1,4-benzoquinol. 2-Polyprenyl-6-methoxyphenol + Oxygen <=> 2-Methoxy-6-all-trans-polyprenyl-1,4-benzoquinol + H2O (R12658, EC 1.14.13.-). Catalysed by 2-octaprenyl-6-methoxyphenol hydroxylase: ubiH (slr1300).
- D-Fructose 6-phosphate <=> D-Mannose 6-phosphate. D-Mannose 6-phosphate <=> D-Fructose 6-phosphate (R00772, EC 5.3.1.8). Catalysed by mannose-6-phosphate isomerase: rfbM (slr0493), manA (slr2074).
- D-Mannose 6-phosphate <=> D-Mannose 1-phosphate (R01818, EC 5.4.2.8). Catalysed by mannose-1-phosphate guanylyltransferase / phosphomannomutase: sll1496.
- D-Mannose 1-phosphate <=> GDP-mannose. GTP + D-Mannose 1-phosphate <=> Diphosphate + GDP-mannose (R00885, EC 2.7.7.13). Catalysed by mannose-1-phosphate guanylyltransferase: sll1558; mannose-1-phosphate guanylyltransferase: rfbM (sll1370); mannose-1-phosphate guanylyltransferase / phosphomannomutase: sll1496.
- Uroporphyrinogen III <=> Precorrin 2. 2 S-Adenosyl-L-methionine + Uroporphyrinogen III <=> 2 S-Adenosyl-L-homocysteine + Precorrin 2 (R03194, EC 2.1.1.107). Catalysed by uroporphyrin-III C-methyltransferase: cysG (sll0378); uroporphyrinogen III methyltransferase / synthase: hemD.
- Anthraniloyl-CoA <=> 2-Methylquinolin-4-ol. Anthraniloyl-CoA + 2 Malonyl-CoA <=> 2-Methylquinolin-4-ol + 3 CO2 + 3 CoA (R12049, EC 2.3.1.-). Catalysed by acyl carrier protein: acp (ssl2084).
- Indoleglycerol phosphate <=> Indole. Indoleglycerol phosphate <=> Indole + D-Glyceraldehyde 3-phosphate (R02340, EC 4.2.1.20). Catalysed by tryptophan synthase alpha chain: trpA; tryptophan synthase beta chain: trpB.
- L-Methionine <=> S-Adenosyl-L-methionine. Orthophosphate + Diphosphate + S-Adenosyl-L-methionine <=> ATP + L-Methionine + H2O (R00177, EC 2.5.1.6). Catalysed by S-adenosylmethionine synthetase: metX (sll0927).
- L-Arogenate <=> L-Tyrosine. L-Arogenate + NADP+ <=> L-Tyrosine + CO2 + NADPH + H+ (R00733, EC 1.3.1.78). Catalysed by arogenate dehydrogenase (NADP+): tyrA (slr2081).
- L-Arogenate <=> L-Phenylalanine. L-Arogenate <=> L-Phenylalanine + H2O + CO2 (R00691, EC 4.2.1.51). Catalysed by prephenate dehydratase: pheA.
- 2-Methyl-6-solanyl-1,4-benzoquinol <=> Plastoquinol-9. S-Adenosyl-L-methionine + 2-Methyl-6-solanyl-1,4-benzoquinol <=> S-Adenosyl-L-homocysteine + Plastoquinol-9 (R10709, EC 2.1.1.295). Catalysed by MPBQ/MSBQ methyltransferase: sll0418.
- L-Histidine => Hercynine. L-Histidine + 3 S-Adenosyl-L-methionine + H+ <=> Hercynine + 3 S-Adenosyl-L-homocysteine (R01169, EC 2.1.1.44). Catalysed by L-histidine Nalpha-methyltransferase: slr0865.
- trans,trans-Farnesyl diphosphate <=> di-trans,poly-cis-Undecaprenyl diphosphate. trans,trans-Farnesyl diphosphate + 8 Isopentenyl diphosphate <=> di-trans,poly-cis-Undecaprenyl diphosphate + 8 Diphosphate (R06447, EC 2.5.1.31). Catalysed by undecaprenyl diphosphate synthase: sll0506.
- Acyl-carrier protein + Malonyl-CoA <=> Malonyl-[acyl-carrier protein]. Malonyl-CoA + Acyl-carrier protein <=> CoA + Malonyl-[acyl-carrier protein] (R01626, EC 2.3.1.39). Catalysed by [acyl-carrier-protein] S-malonyltransferase: fabD (slr2023).
- Acetyl-CoA <=> Malonyl-CoA. ATP + Acetyl-CoA + HCO3- <=> ADP + Orthophosphate + Malonyl-CoA (R00742, EC 6.4.1.2). Catalysed by acetyl-CoA carboxylase, biotin carboxylase subunit: accC (sll0053); acetyl-CoA carboxylase carboxyl transferase subunit alpha: accA (sll0728); acetyl-CoA carboxylase carboxyl transferase subunit beta: accD (sll0336); acetyl-CoA carboxylase biotin carboxyl carrier protein: accB (slr0435).
- Acetaldehyde <=> Acetate. Acetaldehyde + NAD+ + H2O <=> Acetate + NADH + H+ (R00710, EC 1.2.1.3). Catalysed by aldehyde dehydrogenase (NAD+): slr0091.
- Acetate <=> Acetyl-CoA. ATP + Acetate + CoA <=> AMP + Diphosphate + Acetyl-CoA (R00235, EC 6.2.1.1). Catalysed by acetyl-CoA synthetase: acs (sll0542).
- cis-beta-D-Glucosyl-2-hydroxycinnamate <=> cis-2-Hydroxycinnamate. cis-beta-D-Glucosyl-2-hydroxycinnamate + H2O <=> cis-2-Hydroxycinnamate + D-Glucose (R04998, EC 3.2.1.21). Catalysed by beta-glucosidase: bgl (sll1538).
- Malonyl-CoA <=> Dodecanoyl-[acyl-carrier protein]. Malonyl-CoA + Acetyl-CoA <=> Dodecanoyl-[acyl-carrier protein] (R11671). Catalysed by 3-oxoacyl-[acyl-carrier protein] reductase: sll5079, fabG (slr0886); enoyl-[acyl-carrier protein] reductase I: envM (slr1051); [acyl-carrier-protein] S-malonyltransferase: fabD.
- L-Aspartate <=> Oxaloacetate. L-Aspartate + 2-Oxoglutarate <=> Oxaloacetate + L-Glutamate (R00355, EC 2.6.1.1). Catalysed by aspartate aminotransferase: aspC.
- Pyruvate <=> Phosphoenolpyruvate. ATP + Pyruvate + H2O <=> AMP + Phosphoenolpyruvate + Orthophosphate (R00199, EC 2.7.9.2). Catalysed by pyruvate, water dikinase: ppsA (slr0301).
- Pyruvate <=> Phosphoenolpyruvate. ATP + Pyruvate <=> ADP + Phosphoenolpyruvate (R00200, EC 2.7.1.40). Catalysed by pyruvate kinase: pykF (sll0587), pykF (sll1275).
- Pyruvate <=> Acetyl-CoA. Pyruvate + CoA + NAD+ <=> Acetyl-CoA + CO2 + NADH + H+ (R00209, EC 1.2.1.104). Catalysed by pyruvate dehydrogenase E1 component subunit alpha: slr1934; pyruvate dehydrogenase E1 component subunit beta: pdhB (sll1721); dihydrolipoyl dehydrogenase: phdD; pyruvate dehydrogenase E2 component (dihydrolipoyllysine-residue acetyltransferase): odhB (sll1841).
- Pyruvate <=> Acetyl-CoA. 2 Reduced ferredoxin + Acetyl-CoA + CO2 + 2 H+ <=> 2 Oxidized ferredoxin + Pyruvate + CoA (R01196, EC 1.2.7.1). Catalysed by pyruvate-ferredoxin/flavodoxin oxidoreductase: nifJ (sll0741).
- 4-Coumarate <=> 4-Hydroxystyrene. 4-Coumarate <=> 4-Hydroxystyrene + CO2 (R02952, EC 4.1.1.102). Catalysed by flavin prenyltransferase: ubiX.
- Sinapyl alcohol <=> Syringyl lignin (R03919, EC 1.11.1.21). Catalysed by catalase-peroxidase: katG (sll1987).
- L-Tyrosine <=> 3-(4-Hydroxyphenyl)pyruvate. L-Tyrosine + 2-Oxoglutarate <=> 3-(4-Hydroxyphenyl)pyruvate + L-Glutamate (R00734, EC 2.6.1.1, 2.6.1.9). Catalysed by aspartate aminotransferase: aspC; histidinol-phosphate aminotransferase: hisC.
- Coniferyl alcohol <=> Guaiacyl lignin (R02596, EC 1.11.1.21). Catalysed by catalase-peroxidase: katG.
- 4-Coumaryl alcohol <=> p-Hydroxyphenyl lignin (R04007, EC 1.11.1.21). Catalysed by catalase-peroxidase: katG.
- Geranylgeranyl diphosphate <=> Phytyl diphosphate. Geranylgeranyl diphosphate + 3 H+ + 3 NADPH <=> Phytyl diphosphate + 3 NADP+ (R02063, EC 1.3.1.83). Catalysed by geranylgeranyl diphosphate/geranylgeranyl-bacteriochlorophyllide a reductase: sll1091.
- Geranylgeranyl diphosphate <=> all-trans-Nonaprenyl diphosphate. Geranylgeranyl diphosphate + 5 Isopentenyl diphosphate <=> all-trans-Nonaprenyl diphosphate + 5 Diphosphate (R09251, EC 2.5.1.85). Catalysed by all-trans-nonaprenyl-diphosphate synthase: sds (slr0611).
- Dimethylallyl diphosphate <=> tRNA containing 6-isopentenyladenosine. Dimethylallyl diphosphate + tRNA adenine <=> Diphosphate + tRNA containing 6-isopentenyladenosine (R01122, EC 2.5.1.75). Catalysed by tRNA dimethylallyltransferase: miaA (sll0817).
- Dimethylallyl diphosphate <=> 1-Hydroxy-2-methyl-2-butenyl 4-diphosphate. Dimethylallyl diphosphate + 2 Oxidized ferredoxin + H2O <=> 1-Hydroxy-2-methyl-2-butenyl 4-diphosphate + 2 Reduced ferredoxin + 2 H+ (R08210, EC 1.17.7.4). Catalysed by 4-hydroxy-3-methylbut-2-en-1-yl diphosphate reductase: slr0348.
- 2-Oxoglutarate <=> Succinyl-CoA. 2-Oxoglutarate + CoA + NAD+ <=> Succinyl-CoA + CO2 + NADH + H+ (R08549, EC 1.2.1.105). Catalysed by dihydrolipoyl dehydrogenase: phdD.
- L-Glutamate <=> 2-Oxoglutarate. 2 L-Glutamate + NADP+ <=> L-Glutamine + 2-Oxoglutarate + NADPH + H+ (R00114, EC 1.4.1.13). Catalysed by glutamate synthase (NADPH) small chain: gltD (sll1027).
- L-Glutamate <=> L-Glutamyl 5-phosphate. ATP + L-Glutamate <=> ADP + L-Glutamyl 5-phosphate (R00239, EC 2.7.2.11). Catalysed by glutamate 5-kinase: proB (slr2035).
- L-Glutamate <=> N-Acetyl-L-glutamate. Acetyl-CoA + L-Glutamate <=> CoA + N-Acetyl-L-glutamate (R00259, EC 2.3.1.1). Catalysed by glutamate N-acetyltransferase / amino-acid N-acetyltransferase: argJ (sll1883).
- N-Acetyl-L-glutamate <=> N-Acetyl-L-glutamate 5-phosphate. ATP + N-Acetyl-L-glutamate <=> ADP + N-Acetyl-L-glutamate 5-phosphate (R02649, EC 2.7.2.8). Catalysed by acetylglutamate kinase: argB (slr1898).
- Uroporphyrinogen I <=> Coproporphyrinogen I. Uroporphyrinogen I <=> Coproporphyrinogen I + 4 CO2 (R04972, EC 4.1.1.37). Catalysed by uroporphyrinogen decarboxylase: hemE.
- Protoporphyrin <=> Magnesium protoporphyrin. ATP + Protoporphyrin + Magnesium cation + H2O <=> ADP + Orthophosphate + Magnesium protoporphyrin + 2 H+ (R03877, EC 6.6.1.1). Catalysed by magnesium chelatase subunit H: chlH (slr1055); magnesium chelatase subunit D: chlD (slr1777); magnesium chelatase subunit I: chlI (slr1030).
- Magnesium protoporphyrin <=> Magnesium protoporphyrin monomethyl ester. S-Adenosyl-L-methionine + Magnesium protoporphyrin <=> S-Adenosyl-L-homocysteine + Magnesium protoporphyrin monomethyl ester (R04237, EC 2.1.1.11). Catalysed by magnesium-protoporphyrin O-methyltransferase: chlM (slr0525).
- Magnesium protoporphyrin monomethyl ester <=> 13(1)-Hydroxy-magnesium-protoporphyrin IX 13-monomethyl ester. Magnesium protoporphyrin monomethyl ester + NADPH + H+ + Oxygen <=> 13(1)-Hydroxy-magnesium-protoporphyrin IX 13-monomethyl ester + NADP+ + H2O (R06265, EC 1.14.13.81). Catalysed by magnesium-protoporphyrin IX monomethyl ester (oxidative) cyclase: sll1214, AT103 (sll1874).
- 13(1)-Hydroxy-magnesium-protoporphyrin IX 13-monomethyl ester <=> 13(1)-Oxo-magnesium-protoporphyrin IX 13-monomethyl ester. 13(1)-Hydroxy-magnesium-protoporphyrin IX 13-monomethyl ester + NADPH + H+ + Oxygen <=> 13(1)-Oxo-magnesium-protoporphyrin IX 13-monomethyl ester + NADP+ + 2 H2O (R06266, EC 1.14.13.81). Catalysed by magnesium-protoporphyrin IX monomethyl ester (oxidative) cyclase: sll1214, AT103.
- 13(1)-Oxo-magnesium-protoporphyrin IX 13-monomethyl ester <=> Divinylprotochlorophyllide. 13(1)-Oxo-magnesium-protoporphyrin IX 13-monomethyl ester + NADPH + H+ + Oxygen <=> Divinylprotochlorophyllide + NADP+ + 2 H2O (R06267, EC 1.14.13.81). Catalysed by magnesium-protoporphyrin IX monomethyl ester (oxidative) cyclase: sll1214, AT103.
- 13(1)-Oxo-magnesium-protoporphyrin IX 13-monomethyl ester <=> Divinylprotochlorophyllide. 13(1)-Oxo-magnesium-protoporphyrin IX 13-monomethyl ester + S-Adenosyl-L-methionine <=> Divinylprotochlorophyllide + 5'-Deoxyadenosine + L-Methionine (R06270, EC 1.21.98.3). Catalysed by anaerobic magnesium-protoporphyrin IX monomethyl ester cyclase: bchE (slr0905).
- 13(1)-Hydroxy-magnesium-protoporphyrin IX 13-monomethyl ester <=> 13(1)-Oxo-magnesium-protoporphyrin IX 13-monomethyl ester. 13(1)-Hydroxy-magnesium-protoporphyrin IX 13-monomethyl ester + S-Adenosyl-L-methionine <=> 13(1)-Oxo-magnesium-protoporphyrin IX 13-monomethyl ester + 5'-Deoxyadenosine + L-Methionine (R06269, EC 1.21.98.3). Catalysed by anaerobic magnesium-protoporphyrin IX monomethyl ester cyclase: bchE.
- Magnesium protoporphyrin monomethyl ester <=> 13(1)-Hydroxy-magnesium-protoporphyrin IX 13-monomethyl ester. Magnesium protoporphyrin monomethyl ester + S-Adenosyl-L-methionine + H2O <=> 13(1)-Hydroxy-magnesium-protoporphyrin IX 13-monomethyl ester + 5'-Deoxyadenosine + L-Methionine (R06268, EC 1.21.98.3). Catalysed by anaerobic magnesium-protoporphyrin IX monomethyl ester cyclase: bchE.
- Biliverdin <=> (3Z)-Phycocyanobilin. Biliverdin + 4 Reduced ferredoxin <=> (3Z)-Phycocyanobilin + 4 Oxidized ferredoxin (R05817, EC 1.3.7.5). Catalysed by phycocyanobilin:ferredoxin oxidoreductase: slr0116.
- Heme <=> Heme O. Heme + H2O + trans,trans-Farnesyl diphosphate <=> Heme O + Diphosphate (R07411, EC 2.5.1.141). Catalysed by heme o synthase: ctaB (sll1899).
- Heme O <=> Heme A. Heme O + H2O + 2 Acceptor <=> Heme A + 2 Reduced acceptor (R07412, EC 1.17.99.9). Catalysed by heme a synthase: sll1898.
- Heme <=> Biliverdin. Heme + 6 Reduced ferredoxin + 3 Oxygen + 6 H+ <=> Biliverdin + Fe2+ + CO + 6 Oxidized ferredoxin + 3 H2O (R11579, EC 1.14.15.20). Catalysed by heme oxygenase (biliverdin-producing, ferredoxin): ho1 (sll1184), ho2 (sll1875).
- 3-Phospho-D-glycerate <=> 3-Phospho-D-glyceroyl phosphate. ATP + 3-Phospho-D-glycerate <=> ADP + 3-Phospho-D-glyceroyl phosphate (R01512, EC 2.7.2.3). Catalysed by phosphoglycerate kinase: pgk (slr0394).
- 3-Phospho-D-glycerate <=> 3-Phosphonooxypyruvate. 3-Phospho-D-glycerate + NAD+ <=> 3-Phosphonooxypyruvate + NADH + H+ (R01513, EC 1.1.1.95). Catalysed by D-3-phosphoglycerate dehydrogenase / 2-oxoglutarate reductase: serA (sll1908).
- L-Serine <=> Pyruvate. L-Serine <=> Pyruvate + Ammonia (R00220, EC 4.3.1.19). Catalysed by threonine dehydratase: ilvA (slr2072).
- L-Homocysteine <=> L-Methionine. 5-Methyltetrahydrofolate + L-Homocysteine <=> Tetrahydrofolate + L-Methionine (R00946, EC 2.1.1.13). Catalysed by 5-methyltetrahydrofolate--homocysteine methyltransferase: metH (slr0212).
- 2-(2'-Methylthio)ethylmalic acid <=> 3-(2'-Methylthio)ethylmalic acid (R08620, EC 4.2.1.170). Catalysed by 3-isopropylmalate/(R)-2-methylmalate dehydratase large subunit: leuC.
- 2-Oxo-5-methylthiopentanoic acid <=> Homomethionine. 2-Oxo-5-methylthiopentanoic acid + L-Amino acid <=> Homomethionine + 2-Oxo acid (R08622, EC 2.6.1.-). Catalysed by branched-chain amino acid aminotransferase: ilvE.
- D-Glycerate <=> 2-Phospho-D-glycerate. D-Glycerate + ATP <=> 2-Phospho-D-glycerate + ADP (R08572, EC 2.7.1.165). Catalysed by glycerate 2-kinase: slr1840.
- 2-Phospho-D-glycerate <=> Phosphoenolpyruvate. 2-Phospho-D-glycerate <=> Phosphoenolpyruvate + H2O (R00658, EC 4.2.1.11). Catalysed by enolase 1/2/3: eno (slr0752).
- 2-Phospho-D-glycerate <=> 3-Phospho-D-glycerate (R01518, EC 5.4.2.12). Catalysed by 2,3-bisphosphoglycerate-independent phosphoglycerate mutase: yibO (slr1945).
- Ammonia <=> Carbamoyl phosphate. ATP + Ammonia + HCO3- <=> ADP + Carbamoyl phosphate + H2O (R00150, EC 2.7.2.2). Catalysed by carbamate kinase: arcC (sll0573).
